Nucleotide metabolism - Patiriisocius sp. Uisw_047
KEGG pathway patu01232
Organism: Patiriisocius sp. Uisw_047 (Prokaryotes > Bacteria > Bacteroidota > Patiriisocius)
Projected from a reference pathway through KEGG orthologs, so not all of it need apply to this organism.
Only part of this genome's gene assignments is listed here.
Class: Pathway map

Reactions
  dUTP => dUMP. dUTP + H2O <=> dUMP + Diphosphate (R02100, EC 3.6.1.23). Catalysed by dUTP diphosphatase: dut (ABXT71_03830).
  Xanthosine 5'-phosphate => GMP. ATP + Xanthosine 5'-phosphate + Ammonia <=> AMP + Diphosphate + GMP (R01230, EC 6.3.5.2). Catalysed by GMP synthase (glutamine-hydrolysing): guaA (ABXT71_08340).
  Xanthosine 5'-phosphate => GMP. ATP + Xanthosine 5'-phosphate + L-Glutamine + H2O <=> AMP + Diphosphate + GMP + L-Glutamate (R01231, EC 6.3.5.2). Catalysed by GMP synthase (glutamine-hydrolysing): guaA.
  UMP <=> UDP. ATP + UMP <=> ADP + UDP (R00158, EC 2.7.4.22). Catalysed by uridylate kinase: pyrH (ABXT71_02685).
  Uridine => UMP. ATP + Uridine <=> ADP + UMP (R00964, EC 2.7.1.48). Catalysed by uridine kinase: udk (ABXT71_11225).
  Uridine => UMP. GTP + Uridine <=> GDP + UMP (R00968, EC 2.7.1.48). Catalysed by uridine kinase: udk.
  Cytidine => CMP. ATP + Cytidine <=> ADP + CMP (R00513, EC 2.7.1.48). Catalysed by uridine kinase: udk.
  Cytidine => CMP. GTP + Cytidine <=> GDP + CMP (R00517, EC 2.7.1.48). Catalysed by uridine kinase: udk.
